KBase model GCF_000017805.1: Inorganic Ion Transport and Metabolism
Organism: Roseiflexus castenholzii DSM 13941
8 reactions and 14 genes.
The model file names no subsystems; reactions are grouped by the subsystem or pathway that their identifiers have in BiGG, VMH, KEGG or MetaCyc, so a group may be only a fragment of its pathway.

- H2O [cytosol] + ATP [cytosol] + Cd2+ [cytosol] -> ADP [cytosol] + Phosphate [cytosol] + H+ [cytosol] + Cd2+ [extracellular space]. Cadmium-translocating P-type ATPase (EC 3.6.3.3, 3.6.3.46, 3.A.3.-.-), encoded by RCAS_RS05650 and RCAS_RS00725 and RCAS_RS11570.
- H2O [cytosol] + ATP [cytosol] + Fe2+ [extracellular space] -> ADP [cytosol] + Phosphate [cytosol] + H+ [cytosol] + Fe2+ [cytosol]. iron (II) transport via ABC system, encoded by RCAS_RS22075 and RCAS_RS22070.
- H2O [cytosol] + ATP [cytosol] + Phosphate [extracellular space] <-> ADP [cytosol] + 2 Phosphate [cytosol] + H+ [cytosol]. phosphate-transporting ATPase (EC 3.6.3.27, 3.A.1.7.-, 7.3.2.1), encoded by RCAS_RS06400 and RCAS_RS22280 and RCAS_RS03030 and RCAS_RS03035 and RCAS_RS03020 and RCAS_RS03025.
- H2O [cytosol] + ATP [cytosol] + Zn2+ [extracellular space] -> ADP [cytosol] + Phosphate [cytosol] + Zn2+ [cytosol] + H+ [cytosol]. zinc transport via ABC system (EC 3.A.1.15.-, 7.2.2.s), encoded by RCAS_RS08145.
- H2O [cytosol] + ATP [cytosol] + Sulfate [extracellular space] -> ADP [cytosol] + Phosphate [cytosol] + Sulfate [cytosol] + H+ [cytosol]. sulfate-transporting ATPase (EC 3.6.3.25), encoded by RCAS_RS22875 or RCAS_RS13285.
- H2O [cytosol] + ATP [cytosol] + fe3 [extracellular space] -> ADP [cytosol] + Phosphate [cytosol] + H+ [cytosol] + fe3 [cytosol]. ATP phosphohydrolase (ferric-ion-transporting) (EC 3.6.3.30, 7.2.2.e), no gene assigned.
- H2O [cytosol] + ATP [cytosol] + Hg2+ [cytosol] -> ADP [cytosol] + Phosphate [cytosol] + H+ [cytosol] + Hg2+ [extracellular space]. Mercury (Hg+2) ABC transporter, encoded by RCAS_RS05650 and RCAS_RS00725 and RCAS_RS11570.
- H2O [cytosol] + ATP [cytosol] + H2S2O3 [extracellular space] -> ADP [cytosol] + Phosphate [cytosol] + H+ [cytosol] + H2S2O3 [cytosol]. thiosulfate transport via ABC system (EC 3.6.3.25, 7.3.2.d), encoded by RCAS_RS13285.